1496.5983.PATRIC.KEGGprot.bhi (csbl/cdifficile_diet_interactions): Drug metabolism - cytochrome P450
Organism: an organism or community that the file does not name
3 reactions and 2 genes.
The model file names no subsystems; reactions are grouped by the subsystem or pathway that their identifiers have in BiGG, VMH, KEGG or MetaCyc, so a group may be only a fragment of its pathway.
Identifiers like pfu:PF0075 are KEGG genes, often of other species, which seem to stand in for this genome's matching genes.

1. 2-phenyl-1,3-propanediol monocarbamate:NAD+ oxidoreductase (rxn11834_c), EC 1.1.1.1
   2-Phenyl-1,3-propanediol monocarbamate + NAD <-> 3-Carbamoyl-2-phenylpropionaldehyde + NADH + H+  (cytosol)
   Genes: pfu:PF0075 or toc:Toce_0214

2. 4-hydroxy-5-phenyltetrahydro-1,3-oxazin-2-one:NAD+ oxidoreductase (rxn11838_c), EC 1.1.1.1
   4-Hydroxy-5-phenyltetrahydro-1,3-oxazin-2-one + NAD -> 5-Phenyl-1,3-oxazinane-2,4-dione + NADH + H+  (cytosol)
   Genes: pfu:PF0075 or toc:Toce_0214

3. alcophosphamide:NAD+ oxidoreductase (rxn11809_c), EC 1.1.1.1
   Aldophosphamide + NADH + H+ <-> Alcophosphamide + NAD  (cytosol)
   Genes: pfu:PF0075 or toc:Toce_0214

Genes: pfu:PF0075, toc:Toce_0214